A KEGG organism pathway
Organism: Streptococcus suis 05ZYH33 (serotype 2) (Prokaryotes > Bacteria > Bacilli > Streptococcus)
Genes are placed on KEGG's reference pathway by orthology. The organism may not use every step.

## Reaction sequence 1 (genes listed for only part of it)
(1) Pyruvate => (R)-2-Methylmalate. Reaction R07399. No gene is listed for this step.
(2) (R)-2-Methylmalate <=> 2-Methylmaleate. (R)-2-Methylmalate <=> 2-Methylmaleate + H2O (R03896, EC 4.2.1.35). Catalysed by 3-isopropylmalate/(R)-2-methylmalate dehydratase large subunit: SSU05_1947; 3-isopropylmalate/(R)-2-methylmalate dehydratase small subunit: SSU05_1946.
(3) 2-Methylmaleate <=> D-erythro-3-Methylmalate. 2-Methylmaleate + H2O <=> D-erythro-3-Methylmalate (R03898, EC 4.2.1.35). Catalysed by 3-isopropylmalate/(R)-2-methylmalate dehydratase large subunit: SSU05_1947; 3-isopropylmalate/(R)-2-methylmalate dehydratase small subunit: SSU05_1946.
(4) D-erythro-3-Methylmalate <=> 2-Oxobutanoate. 2-Oxobutanoate + CO2 + NADH + H+ <=> D-erythro-3-Methylmalate + NAD+ (R00994, EC 1.1.1.85). Catalysed by 3-isopropylmalate dehydrogenase: SSU05_1948.

## Further reactions
Pyruvate => (S)-2-Acetolactate. (S)-2-Acetolactate + CO2 <=> 2 Pyruvate (R00226, EC 2.2.1.6). Catalysed by acetolactate synthase I/II/III large subunit: SSU05_1888; acetolactate synthase I/III small subunit: SSU05_1887.
(S)-2-Acetolactate => (R)-Acetoin. (S)-2-Acetolactate <=> (R)-Acetoin + CO2 (R02948, EC 4.1.1.5). Catalysed by acetolactate decarboxylase: SSU05_1493.

The pathway described above: C5-Branched dibasic acid metabolism - Streptococcus suis 05ZYH33 (serotype 2)
KEGG pathway ssu00660
Class: Metabolism > Carbohydrate metabolism
